Cholesterol biosynthesis 3 (Kandustch-Russell pathway) in Homo sapiens
Subsystem of ecModel (SysBioChalmers/EnzymeConstrained_humanModels), a genome-scale metabolic model of Homo sapiens. It holds 30 reactions and 9 genes.

1. (No1)
   H+ [cytosol] + lanosterol [cytosol] + NADPH [cytosol] + 0.0016244 prot_Q15392 [extracellular] -> 24,25-dihydrolanosterol [cytosol] + NADP+ [cytosol]
   Genes: DHCR24

2. (No1)
   24,25-dihydrolanosterol [cytosol] + H+ [cytosol] + NADPH [cytosol] + O2 [cytosol] + 0.044092 prot_Q16850 [extracellular] -> 4,4-dimethyl-14alpha-hydroxymethyl-5alpha-cholesta-8-en-3beta-ol [cytosol] + H2O [cytosol] + NADP+ [cytosol]
   Genes: CYP51A1

3. (No1)
   4,4-dimethyl-14alpha-hydroxymethyl-5alpha-cholesta-8-en-3beta-ol [cytosol] + H+ [cytosol] + NADPH [cytosol] + O2 [cytosol] + 0.044092 prot_Q16850 [extracellular] -> 4,4-dimethyl-14alpha-formyl-5alpha-cholesta-8-en-3beta-ol [cytosol] + 2 H2O [cytosol] + NADP+ [cytosol]
   Genes: CYP51A1

4. (No1)
   4,4-dimethyl-14alpha-formyl-5alpha-cholesta-8-en-3beta-ol [cytosol] + NADPH [cytosol] + O2 [cytosol] + 0.044092 prot_Q16850 [extracellular] -> 4,4-dimethyl-5alpha-cholesta-8,14-dien-3-beta-ol [cytosol] + formate [cytosol] + H2O [cytosol] + NADP+ [cytosol]
   Genes: CYP51A1

5. (arm)
   4,4-dimethyl-5alpha-cholesta-8,14-dien-3-beta-ol + H+ + NADPH -> pmet_HMR_1540  (cytosol)
   Genes: LBR or TM7SF2

6. (No1)
   0.00429 prot_Q14739 [extracellular] + pmet_HMR_1540 [cytosol] -> 4,4-dimethyl-5alpha-cholesta-8-en-3-beta-ol [cytosol] + NADP+ [cytosol]
   Genes: LBR

7. (arm)
   4,4-dimethyl-5alpha-cholesta-8-en-3-beta-ol + H+ + NADPH + O2 -> pmet_HMR_1543  (cytosol)
   Genes: MSMO1 or FAXDC2

8. (No1)
   1.177e-05 prot_Q15800 [extracellular] + pmet_HMR_1543 [cytosol] -> 4alpha-hydroxymethyl-4beta-methyl-5alpha-cholesta-8-en-3beta-ol [cytosol] + H2O [cytosol] + NADP+ [cytosol]
   Genes: MSMO1

9. (arm)
   4alpha-hydroxymethyl-4beta-methyl-5alpha-cholesta-8-en-3beta-ol + H+ + NADPH + O2 -> pmet_HMR_1544  (cytosol)
   Genes: MSMO1 or FAXDC2

10. (No1)
   1.177e-05 prot_Q15800 [extracellular] + pmet_HMR_1544 [cytosol] -> 4alpha-formyl-4beta-methyl-5alpha-cholesta-8-en-3beta-ol [cytosol] + 2 H2O [cytosol] + NADP+ [cytosol]
   Genes: MSMO1

11. (arm)
   4alpha-formyl-4beta-methyl-5alpha-cholesta-8-en-3beta-ol + H+ + NADPH + O2 -> pmet_HMR_1545  (cytosol)
   Genes: MSMO1 or FAXDC2

12. (No1)
   1.177e-05 prot_Q15800 [extracellular] + pmet_HMR_1545 [cytosol] -> 4alpha-carboxy-4beta-methyl-5alpha-cholesta-8-en-3beta-ol [cytosol] + H2O [cytosol] + NADP+ [cytosol]
   Genes: MSMO1

13. (No1)
   4alpha-carboxy-4beta-methyl-5alpha-cholesta-8-en-3beta-ol [cytosol] + NADP+ [cytosol] + 1.1067e-06 prot_Q15738 [extracellular] -> 4alpha-methyl-5alpha-cholesta-8-en-3-one [cytosol] + CO2 [cytosol] + H+ [cytosol] + NADPH [cytosol]
   Genes: NSDHL

14. (No1)
   4alpha-methyl-5alpha-cholesta-8-en-3-one [cytosol] + H+ [cytosol] + NADPH [cytosol] + 0.00038052 prot_P56937 [extracellular] -> 4alpha-methyl-cholesta-8-enol [cytosol] + NADP+ [cytosol]
   Genes: HSD17B7

15. (arm)
   4alpha-methyl-cholesta-8-enol + H+ + NADPH + O2 -> pmet_HMR_1548  (cytosol)
   Genes: MSMO1 or FAXDC2

16. (No1)
   1.177e-05 prot_Q15800 [extracellular] + pmet_HMR_1548 [cytosol] -> 4alpha-hydroxymethyl-5alpha-cholesta-8-en-3beta-ol [cytosol] + H2O [cytosol] + NADP+ [cytosol]
   Genes: MSMO1

17. (arm)
   4alpha-hydroxymethyl-5alpha-cholesta-8-en-3beta-ol + H+ + NADPH + O2 -> pmet_HMR_1549  (cytosol)
   Genes: MSMO1 or FAXDC2

18. (No1)
   1.177e-05 prot_Q15800 [extracellular] + pmet_HMR_1549 [cytosol] -> 4alpha-formyl-5alpha-cholesta-8-en-3beta-ol [cytosol] + 2 H2O [cytosol] + NADP+ [cytosol]
   Genes: MSMO1

19. (arm)
   4alpha-formyl-5alpha-cholesta-8-en-3beta-ol + H+ + NADPH + O2 -> pmet_HMR_1550  (cytosol)
   Genes: MSMO1 or FAXDC2

20. (No1)
   1.177e-05 prot_Q15800 [extracellular] + pmet_HMR_1550 [cytosol] -> 4alpha-carboxy-5alpha-cholesta-8-en-3beta-ol [cytosol] + H2O [cytosol] + NADP+ [cytosol]
   Genes: MSMO1

21. (No1)
   4alpha-carboxy-5alpha-cholesta-8-en-3beta-ol [cytosol] + NADP+ [cytosol] + 1.1067e-06 prot_Q15738 [extracellular] -> 5alpha-cholesta-8-en-3-one [cytosol] + CO2 [cytosol] + H+ [cytosol] + NADPH [cytosol]
   Genes: NSDHL

22. (No1)
   5alpha-cholesta-8-en-3-one [cytosol] + H+ [cytosol] + NADPH [cytosol] + 0.00038052 prot_P56937 [extracellular] -> cholestenol [cytosol] + NADP+ [cytosol]
   Genes: HSD17B7

23. (No1)
   cholestenol [cytosol] + 0.00065669 prot_Q15125 [extracellular] -> lathosterol [cytosol]
   Genes: EBP

24. (No2)
   1.177e-05 prot_Q96IV6 [extracellular] + pmet_HMR_1550 [cytosol] -> 4alpha-carboxy-5alpha-cholesta-8-en-3beta-ol [cytosol] + H2O [cytosol] + NADP+ [cytosol]
   Genes: FAXDC2

25. (No2)
   1.177e-05 prot_Q96IV6 [extracellular] + pmet_HMR_1549 [cytosol] -> 4alpha-formyl-5alpha-cholesta-8-en-3beta-ol [cytosol] + 2 H2O [cytosol] + NADP+ [cytosol]
   Genes: FAXDC2

26. (No2)
   1.177e-05 prot_Q96IV6 [extracellular] + pmet_HMR_1548 [cytosol] -> 4alpha-hydroxymethyl-5alpha-cholesta-8-en-3beta-ol [cytosol] + H2O [cytosol] + NADP+ [cytosol]
   Genes: FAXDC2

27. (No2)
   1.177e-05 prot_Q96IV6 [extracellular] + pmet_HMR_1545 [cytosol] -> 4alpha-carboxy-4beta-methyl-5alpha-cholesta-8-en-3beta-ol [cytosol] + H2O [cytosol] + NADP+ [cytosol]
   Genes: FAXDC2

28. (No2)
   1.177e-05 prot_Q96IV6 [extracellular] + pmet_HMR_1544 [cytosol] -> 4alpha-formyl-4beta-methyl-5alpha-cholesta-8-en-3beta-ol [cytosol] + 2 H2O [cytosol] + NADP+ [cytosol]
   Genes: FAXDC2

29. (No2)
   1.177e-05 prot_Q96IV6 [extracellular] + pmet_HMR_1543 [cytosol] -> 4alpha-hydroxymethyl-4beta-methyl-5alpha-cholesta-8-en-3beta-ol [cytosol] + H2O [cytosol] + NADP+ [cytosol]
   Genes: FAXDC2

30. (No2)
   0.00429 prot_O76062 [extracellular] + pmet_HMR_1540 [cytosol] -> 4,4-dimethyl-5alpha-cholesta-8-en-3-beta-ol [cytosol] + NADP+ [cytosol]
   Genes: TM7SF2

Genes: DHCR24, CYP51A1, LBR, TM7SF2, MSMO1, FAXDC2, NSDHL, HSD17B7, EBP